AGORA2 Escherichia coli KD2: Starch and sucrose metabolism
Organism: Escherichia coli KD2
27 reactions and 34 genes.

1. 1,4-beta-D-Glucan glucohydrolase, EC 3.2.1.21
   cellobiose + H2O -> 2 D-glucose  (cytosol)
   Genes: WP_000871496.1
   MetaNetX MNXR6106

2. beta-glucosidase (methyl-alpha-D-glucoside), EC 3.2.1.21
   H2O + alpha-Methyl-D-glucoside <-> D-glucose + methanol  (cytosol)
   Genes: WP_000871496.1
   MetaNetX MNXR94312

3. beta-glucosidase, EC 3.2.1.21
   H2O + beta-Methylglucoside <-> D-glucose + methanol  (cytosol)
   Genes: WP_000871496.1
   MetaNetX MNXR94313

4. Maltose phosphorylase, EC 2.4.1.8
   Maltose + phosphate <-> beta D-Glucose 1-phosphate + D-glucose  (cytosol)
   Genes: ECKD2_RS13135 and ECKD2_RS13135
   MetaNetX MNXR93724

5. alpha,alpha-Trehalose:orthophosphate beta-D-glucosyltransferase, EC 2.4.1.64
   phosphate + Trehalose <-> beta D-Glucose 1-phosphate + D-glucose  (cytosol)
   Genes: ECKD2_RS13135 and ECKD2_RS13135
   MetaNetX MNXR93767

6. Sucrose:sucrose 1F-beta-D-fructosyltransferase
   2 Sucrose <-> 1F-beta-D-Fructosylsucrose + D-glucose  (cytosol)
   Genes: ECKD2_RS15005 or WP_001305916.1

7. beta-glucoside kinase, cellobiose kinase
   ATP + cellobiose -> 6-Phospho-beta-D-glucosyl-(1,4)-D-glucose + ADP + H+  (cytosol)
   Genes: WP_001116561.1 or ECKD2_RS14190
   MetaNetX MNXR26477

8. glycogen synthase (ADPGlc), EC 2.4.1.21
   ADP alpha-D-glucoside(2-) -> ADP + Glycogen + H+  (cytosol)
   Genes: ECKD2_RS12395
   MetaNetX MNXR80378

9. glycogen phosphorylase
   Glycogen + phosphate -> D-Glucose 1-phosphate  (cytosol)
   Genes: (ECKD2_RS12310 or WP_000081898.1) or (WP_000993465.1 or ECKD2_RS12390)
   MetaNetX MNXR93939

10. 3 phospho D glyceroyl phosphate alpha D glucose 1 phosphate 6 phosphotransferase
   3-Phospho-D-glyceroyl phosphate + D-Glucose 1-phosphate -> 3-Phospho-D-glycerate + Alpha-D-Glucose 1,6-bisphosphate  (cytosol)
   Genes: ECKD2_RS00680

11. D Glucose 1 phosphate D glucose 1 phosphate 6 phosphotransferase irreversible
   2 D-Glucose 1-phosphate + H+ -> Alpha-D-Glucose 1,6-bisphosphate + D-glucose  (cytosol)
   Genes: WP_001296796.1

12. Maltodextrin phosphorylase (maltopentaose), EC 2.4.1.1
   maltopentaose + phosphate <-> D-Glucose 1-phosphate + Maltotetraose  (cytosol)
   Genes: ECKD2_RS12310 or WP_000081898.1
   MetaNetX MNXR83380

13. Maltodextrin phosphorylase (maltohexaose), EC 2.4.1.1
   Maltohexaose + phosphate <-> D-Glucose 1-phosphate + maltopentaose  (cytosol)
   Genes: ECKD2_RS12310 or WP_000081898.1
   MetaNetX MNXR39735

14. Maltodextrin phosphorylase (maltoheptaose), EC 2.4.1.1
   maltoheptaose + phosphate <-> D-Glucose 1-phosphate + Maltohexaose  (cytosol)
   Genes: ECKD2_RS12310 or WP_000081898.1
   MetaNetX MNXR39736

15. Amylomaltase (maltohexaose), EC 2.4.1.25
   Maltose + Maltohexaose -> D-glucose + maltoheptaose  (cytosol)
   Genes: ECKD2_RS12305
   MetaNetX MNXR94166

16. Amylomaltase (maltopentaose), EC 2.4.1.25
   Maltose + maltopentaose -> D-glucose + Maltohexaose  (cytosol)
   Genes: ECKD2_RS12305
   MetaNetX MNXR94165

17. Amylomaltase (maltotetraose), EC 2.4.1.25
   Maltose + Maltotetraose -> D-glucose + maltopentaose  (cytosol)
   Genes: ECKD2_RS12305
   MetaNetX MNXR94164

18. maltose-6-phosphate hydrolase, EC 3.2.1.122
   H2O + Maltose 6-phosphate -> D-Glucose 6-phosphate + D-glucose  (cytosol)
   Genes: ECKD2_RS17250
   MetaNetX MNXR93691

19. alpha,alpha-trehalose-phosphate synthase (UDP-forming), EC 2.4.1.15
   D-Glucose 6-phosphate + UDPglucose -> H+ + alpha,alpha-Trehalose 6-phosphate + UDP  (cytosol)
   Genes: ECKD2_RS22690
   MetaNetX MNXR69996

20. trehalose-6-phosphate hydrolase, EC 3.2.1.93
   H2O + alpha,alpha-Trehalose 6-phosphate -> D-Glucose 6-phosphate + D-glucose  (cytosol)
   Genes: ECKD2_RS09215
   MetaNetX MNXR93690

21. trehalose-phosphatase, EC 3.1.3.12
   H2O + alpha,alpha-Trehalose 6-phosphate -> phosphate + Trehalose  (cytosol)
   Genes: ECKD2_RS22695
   MetaNetX MNXR5121

22. maltose trehalose isomerase, EC 5.4.99.16
   Trehalose <-> Maltose  (cytosol)
   Genes: ECKD2_RS06150 or ECKD2_RS06155 or WP_000073256.1
   MetaNetX MNXR3648

23. Amylomaltase (maltotriose), EC 2.4.1.25
   Maltose + maltotriose -> D-glucose + Maltotetraose  (cytosol)
   Genes: ECKD2_RS12305
   MetaNetX MNXR94163

24. Alpha-Glucosidase, EC 3.2.1.20
   H2O + Maltose -> 2 D-glucose  (cytosol)
   Genes: (WP_000695462.1 or WP_000380858.1 or WP_000419185.1 or ECKD2_RS15810) or ECKD2_RS20370
   KEGG R00028; MetaNetX MNXR101350

25. maltose O-acetyltransferase, EC 2.3.1.79
   Acetyl-CoA + Maltose <-> Acetyl-maltose + CoA  (cytosol)
   Genes: WP_000102573.1 or ECKD2_RS20665
   MetaNetX MNXR3392

26. Alpha, Alpha-Trehalase, EC 3.2.1.28
   H2O + Trehalose -> 2 D-glucose  (cytosol)
   Genes: (ECKD2_RS13785 or WP_000934216.1) or ECKD2_RS16990 or (ECKD2_RS01295 or WP_000945939.1)
   KEGG R06103; MetaNetX MNXR95163

27. UDPglucose Pyrophosphohydrolase, EC 3.6.1.45, 3.6.1.8, 3.6.1.9
   H2O + UDPglucose -> D-Glucose 1-phosphate + 2 H+ + UMP  (cytosol)
   Genes: ECKD2_RS20770
   KEGG R00287; MetaNetX MNXR105070